C_difficile_630 (cumbof/muODE): THRBIOSYN-GS
Organism: an organism or community that the file does not name
7 reactions and 7 genes.

reaction | equation | compartment | EC | gene rule | PMID
rxn00337_c0: ATP:L-aspartate 4-phosphotransferase | ATP + L-Aspartate <=> ADP + 4-Phospho-L-aspartate | cytosol | 2.7.2.4 | NC_009089_1_1360 or NC_009089_1_2132 | -
rxn01643_c0: L-Aspartate-4-semialdehyde:NADP+ oxidoreductase (phosphorylating) | Phosphate + NADP + L-Aspartate4-semialdehyde <=> H+ + NADPH + 4-Phospho-L-aspartate | cytosol | 1.2.1.11 | NC_009089_1_3345 | -
rxn01301_c0: L-Homoserine:NAD+ oxidoreductase | H+ + NADH + L-Aspartate4-semialdehyde => NAD + L-Homoserine | cytosol | 1.1.1.3 | NC_009089_1_1197 or NC_009089_1_1627 | -
rxn01300_c0: ATP:L-homoserine O-phosphotransferase | ATP + L-Homoserine => H+ + ADP + O-Phospho-L-homoserine | cytosol | 2.7.1.39 | NC_009089_1_2201 | -
rxn01069_c0: O-phospho-L-homoserine phosphate-lyase (adding water;L-threonine-forming) | H2O + O-Phospho-L-homoserine <=> Phosphate + L-Threonine | cytosol | 4.2.3.1 | NC_009089_1_2200 | -
rxn01302_c0: L-Homoserine:NADP+ oxidoreductase | H+ + NADPH + L-Aspartate4-semialdehyde => NADP + L-Homoserine | cytosol | 1.1.1.3 | NC_009089_1_1197 or NC_009089_1_1627 | -
rxn03446_c0: O-Phospho-4-hydroxy-L-threonine phospho-lyase (adding water) | H2O + 4-(Phosphonooxy)-threonine <=> Phosphate + 4-Hydroxy-L-threonine | cytosol | 4.2.3.1 | NC_009089_1_2200 | -

Genes: NC_009089_1_1360, NC_009089_1_2132, NC_009089_1_2200, NC_009089_1_2201, NC_009089_1_1197, NC_009089_1_1627, NC_009089_1_3345